One subsystem of Model Exported from COBRA Toolbox (emilpaulitz/PCM), a genome-scale metabolic model of an organism or community that the file does not name: 4 reactions and 10 genes.

1. NAD kinase, EC 2.7.1.23
   Adenosine 5-triphosphate + NAD+ -> NADP+ + Adenosine 5-diphosphate + H+, proton  (chloroplast)
   Genes: LOC101266835
   KEGG R00104

2. NADPH:NAD+ oxidoreductase
   NAD+ + NADPH <-> NADH + NADP+  (chloroplast)

3. NADP+ 2'-phosphohydrolase, EC 3.1.3.108
   H2O, water + NADP+ -> NAD+ + Orthophosphate  (chloroplast)
   Genes: lcl_NC_015448.3_prot_XP_004250966.1_1814 or lcl_NC_015448.3_prot_XP_010313293.1_1815 or lcl_NC_015448.3_prot_XP_010313294.1_1816 or lcl_NC_015448.3_prot_XP_010313298.1_1817
   Note: Evidence and GPR from Uniprot or BRENDA

4. ATP:NADH 2'-phosphotransferase, EC 2.7.1.86
   Adenosine 5-triphosphate + NADH -> NADPH + Adenosine 5-diphosphate + H+, proton  (chloroplast)
   Genes: Potri.001G256100 or Potri.009G051500 or Potri.T085300 or Potri.011G104400 or Potri.T085900
   Note: Evidence and GPR from Uniprot or BRENDA

Subsystem: MetaCyc:NAD(P)/NADPH interconversion